Tetrahydrobiopterin metabolism in Bacillus altitudinis S 1
Subsystem of AGORA2 Bacillus altitudinis S 1, a genome-scale metabolic model of Bacillus altitudinis S 1, version 2.01. It holds 3 reactions and 5 genes.

1. 6, 7-Dihydropteridine Reductase (DHPR), EC 1.5.1.34
   6,7-dihydrobiopterin + H+ + NADH → NAD+ + 5,6,7,8-tetrahydrobiopterin  (cytosol)
   Genes: Bacillus_altitudinis_S_1__.RAST.CDS.2001 or Bacillus_altitudinis_S_1__.RAST.CDS.2289 or Bacillus_altitudinis_S_1__.RAST.CDS.1371

2. GTP Cyclohydrolase I (GTPCI), EC 3.5.4.16
   GTP + H2O → 7,8-dihydroneopterin 3-triphosphate(4-) + Formate + H+  (cytosol)
   Genes: 1076692.3.3039_2.peg or 1076692.3.3234_1.peg

3. NADPH:6, 7-Dihydropteridine Oxidoreductase Ec:1.5.1.34 (r0398)
   6,7-dihydrobiopterin + H+ + NADPH → NADP+ + 5,6,7,8-tetrahydrobiopterin  (cytosol)
   Genes: Bacillus_altitudinis_S_1__.RAST.CDS.1371 or Bacillus_altitudinis_S_1__.RAST.CDS.2289 or Bacillus_altitudinis_S_1__.RAST.CDS.2001

Genes: Bacillus_altitudinis_S_1__.RAST.CDS.2001, Bacillus_altitudinis_S_1__.RAST.CDS.2289, Bacillus_altitudinis_S_1__.RAST.CDS.1371, 1076692.3.3039_2.peg, 1076692.3.3234_1.peg